One subsystem of AGORA2 Staphylococcus aureus subsp aureus VCU006, a genome-scale metabolic model of Staphylococcus aureus subsp aureus VCU006, version 2.01: 3 reactions and 2 genes.

1. 6, 7-Dihydropteridine Reductase, EC 1.5.1.34
   6,7-dihydrobiopterin + proton + Nicotinamide adenine dinucleotide - reduced => Nicotinamide adenine dinucleotide + 5,6,7,8-tetrahydrobiopterin  (cytosol)
   Genes: SEVCU006_RS15530
   MetaNetX MNXR97436

2. GTP Cyclohydrolase I, EC 3.5.4.16
   GTP + Water => 7,8-dihydroneopterin 3-triphosphate(4-) + Formate + proton  (cytosol)
   Genes: 904313.3.390_2.peg
   Rhea 17476; KEGG R00424; MetaNetX MNXR100453

3. NADPH:6, 7-Dihydropteridine Oxidoreductase Ec:1.5.1.34
   6,7-dihydrobiopterin + proton + Nicotinamide adenine dinucleotide phosphate - reduced => Nicotinamide adenine dinucleotide phosphate + 5,6,7,8-tetrahydrobiopterin  (cytosol)
   Genes: SEVCU006_RS15530
   MetaNetX MNXR105334

Subsystem: Tetrahydrobiopterin metabolism